Path2Models BMID000000141831: Chlorocyclohexane and chlorobenzene degradation
Organism: Saccharophagus degradans (strain 2-40 / ATCC 43961 / DSM 17024)
6 reactions and 1 gene.
The model assigns no subsystems; reactions are grouped by the KEGG pathway of their KEGG reaction, so a group may be only a fragment of its pathway. Arrows are two-way because the pipeline did not curate directions.

- H2O + trans-dienelactone ⇌ H(+) + maleylacetate in the intracellular. 4-carboxymethylenebut-2-en-4-olide lactonohydrolase (EC 3.1.1.45), encoded by SDE_RS08090.
- H2O + 4-carboxylatomethylenebut-2-en-4-olide ⇌ H(+) + maleylacetate in the intracellular. 4-Carboxymethylenebut-2-en-4-olide lactonohydrolase (EC 3.1.1.45), encoded by SDE_RS08090.
- H2O + 2,5-dichloro-trans-dienelactone ⇌ H(+) + 2,5-dichloro-4-oxohex-2-enedioate(2-) in the intracellular. 4-carboxymethylenebut-2-en-4-olide lactonohydrolase (EC 3.1.1.45), encoded by SDE_RS08090.
- H2O + cis-2-chloro-4-carboxylatomethylenebut-2-en-1,4-olide ⇌ H(+) + 2-chloromaleylacetate in the intracellular. R05511 (EC 3.1.1.45), encoded by SDE_RS08090.
- H2O + protoanemonin ⇌ H(+) + cis-Acetylacrylate in the intracellular. Protoanemonin lactonohydrolase (EC 3.1.1.45), encoded by SDE_RS08090.
- H2O + 2,3,5-Trichlorodienelactone ⇌ H(+) + 2,3,5-trichloromaleylacetic acid in the intracellular. 2,3,5-trichlorodienelactone lactonohydrolase (EC 3.1.1.45), encoded by SDE_RS08090.